Amino sugar and nucleotide sugar metabolism in Lacticaseibacillus paracasei subsp. tolerans Lpl14
Subsystem of Lactobacillus paracasei subsp. tolerans Lpl14 (Tjmoutinho/Lactobacillus), a genome-scale metabolic model of Lacticaseibacillus paracasei subsp. tolerans Lpl14. It holds 14 reactions and 15 genes.
The model file names no subsystems; reactions are grouped by the subsystem or pathway that their identifiers have in BiGG, VMH, KEGG or MetaCyc, so a group may be only a fragment of its pathway.

1. CDP-3,6-dideoxy-D-glucose 2-epimerase (rxn02975_c), EC 5.1.3.10
   CDPparatose ⇌ CDPtyvelose  (cytosol)
   Genes: 1256229_._3_._peg_._1160

2. N-Acetyl-D-glucosamine 1-phosphate 1,6-phosphomutase (rxn01505_c), EC 5.4.2.3
   N-Acetyl-D-glucosamine 6-phosphate ⇌ N-Acetyl-D-glucosamine1-phosphate  (cytosol)
   Genes: 1256229_._3_._peg_._1817

3. UTP:N-acetyl-alpha-D-glucosamine-1-phosphate uridylyltransferase (rxn00293_c), EC 2.7.7.23
   UTP + N-Acetyl-D-glucosamine1-phosphate ⇌ PPi + UDP-N-acetylglucosamine  (cytosol)
   Genes: (1256229_._3_._peg_._305 and 1256229_._3_._peg_._305) or 1256229_._3_._peg_._1953

4. UDP-N-acetyl-D-glucosamine 2-epimerase (rxn00292_c), EC 3.2.1.183, 5.1.3.14
   H2O + UDP-N-acetylglucosamine → UDP + N-Acetyl-D-mannosamine  (cytosol)
   Genes: 1256229_._3_._peg_._1160

5. ATP:N-acyl-D-mannosamine 6-phosphotransferase (rxn01951_c), EC 2.7.1.60
   ATP + N-Acetyl-D-mannosamine ⇌ ADP + H+ + N-Acetylmannosamine 6-phosphate  (cytosol)
   Genes: 1256229_._3_._peg_._1272

6. UDP-N-acetyl-D-glucosamine 4-epimerase (rxn00295_c), EC 5.1.3.2, 5.1.3.7
   UDP-N-acetylglucosamine ⇌ UDP-N-acetyl-D-galactosamine  (cytosol)
   Genes: 1256229_._3_._peg_._1155 or 1256229_._3_._peg_._1251

7. UDP-N-acetyl-D-glucosamine 2-epimerase (rxn00297_c), EC 5.1.3.14
   UDP-N-acetylglucosamine ⇌ UDP-N-acetyl-D-mannosamine  (cytosol)
   Genes: 1256229_._3_._peg_._1160

8. Phosphoenolpyruvate:UDP-N-acetyl-D-glucosamine 1-carboxyvinyl-transferase (rxn00461_c), EC 2.5.1.7
   UDP-N-acetylglucosamine + Phosphoenolpyruvate ⇌ Phosphate + UDP-N-acetylglucosamine enolpyruvate  (cytosol)
   Genes: 1256229_._3_._peg_._292

9. UDP-N-acetylmuramate:NADP+ oxidoreductase (rxn02285_c), EC 1.1.1.158, 1.3.1.98
   NADP + UDP-MurNAc ⇌ NADPH + H+ + UDP-N-acetylglucosamine enolpyruvate  (cytosol)
   Genes: 1256229_._3_._peg_._892

10. N-Acetyl-D-glucosamine-6-phosphate amidohydrolase (rxn01484_c), EC 3.5.1.25
   H2O + N-Acetyl-D-glucosamine 6-phosphate ⇌ Acetate + D-Glucosamine phosphate  (cytosol)
   Genes: 1256229_._3_._peg_._1800 or 1256229_._3_._peg_._2095

11. D-glucosamine-6-phosphate aminohydrolase (ketol isomerizing) (rxn00552_c), EC 3.5.99.6
   H2O + D-Glucosamine phosphate → NH3 + D-fructose-6-phosphate  (cytosol)
   Genes: 1256229_._3_._peg_._127

12. D-Glucosamine 1-phosphate 1,6-phosphomutase (rxn01485_c), EC 5.4.2.10
   D-Glucosamine1-phosphate ⇌ D-Glucosamine phosphate  (cytosol)
   Genes: 1256229_._3_._peg_._2726 or 1256229_._3_._peg_._876

13. Acetyl-CoA:D-glucosamine-1-phosphate N-acetyltransferase (rxn03638_c), EC 2.3.1.157
   Acetyl-CoA + D-Glucosamine1-phosphate → CoA + H+ + N-Acetyl-D-glucosamine1-phosphate  (cytosol)
   Genes: 1256229_._3_._peg_._305 and 1256229_._3_._peg_._305

14. ATP:D-galacturonate 1-phosphotransferase (rxn01455_c), EC 2.7.1.44
   ATP + D-Galacturonate ⇌ ADP + H+ + D-Galacturonate 1-phosphate  (cytosol)
   Genes: 1256229_._3_._peg_._772

Genes: 1256229_._3_._peg_._1160, 1256229_._3_._peg_._1155, 1256229_._3_._peg_._1251, 1256229_._3_._peg_._1817, 1256229_._3_._peg_._1800, 1256229_._3_._peg_._2095, 1256229_._3_._peg_._1272, 1256229_._3_._peg_._127, 1256229_._3_._peg_._892, 1256229_._3_._peg_._292, 1256229_._3_._peg_._305, 1256229_._3_._peg_._772, 1256229_._3_._peg_._2726, 1256229_._3_._peg_._876, 1256229_._3_._peg_._1953